One subsystem of EMBL GEMs Bacillus simplex SH B26, a genome-scale metabolic model of Bacillus simplex SH B26: 22 reactions and 24 genes.
The model file names no subsystems; reactions are grouped by the subsystem or pathway that their identifiers have in BiGG, VMH, KEGG or MetaCyc, so a group may be only a fragment of its pathway.

1. 3-deoxy-D-arabino-heptulosonate 7-phosphate synthetase, EC 2.5.1.54
   D-Erythrose 4-phosphate + H2O + Phosphoenolpyruvate -> 2-Dehydro-3-deoxy-D-arabino-heptonate 7-phosphate + Phosphate  (cytosol)
   Genes: WP_061464410.1

2. 3-dehydroquinate synthase, EC 4.2.3.4
   2-Dehydro-3-deoxy-D-arabino-heptonate 7-phosphate -> 3-Dehydroquinate + Phosphate  (cytosol)
   Genes: WP_061463873.1

3. 3-dehydroquinate dehydratase, irreversible, EC 4.2.1.10
   3-Dehydroquinate -> 3-Dehydroshikimate + H2O  (cytosol)
   Genes: WP_061464007.1

4. Shikimate dehydrogenase, EC 1.1.1.282
   3-Dehydroshikimate + H+ + NADPH <-> NADP+ + Shikimate  (cytosol)
   Genes: WP_061464131.1

5. Shikimate kinase, EC 2.7.1.71
   ATP + Shikimate -> ADP + H+ + Shikimate 5-phosphate  (cytosol)
   Genes: WP_061461263.1

6. 3-phosphoshikimate 1-carboxyvinyltransferase, EC 2.5.1.19
   Phosphoenolpyruvate + Shikimate 5-phosphate <-> 5-O-(1-Carboxyvinyl)-3-phosphoshikimate + Phosphate  (cytosol)
   Genes: WP_061463869.1

7. Chorismate synthase, EC 4.2.3.5
   5-O-(1-Carboxyvinyl)-3-phosphoshikimate -> Chorismate + Phosphate  (cytosol)
   Genes: WP_061463874.1

8. Anthranilate synthase, EC 4.1.3.27
   Chorismate + L-Glutamine -> Anthranilate + L-Glutamate + H+ + Pyruvate  (cytosol)
   Genes: WP_061462276.1 or (WP_061462274.1 and WP_061462275.1)

9. Anthranilate phosphoribosyltransferase, EC 2.4.2.18
   Anthranilate + 5-Phospho-alpha-D-ribose 1-diphosphate -> Diphosphate + N-(5-Phospho-D-ribosyl)anthranilate  (cytosol)
   Genes: WP_061462276.1

10. Phosphoribosylanthranilate isomerase (irreversible), EC 5.3.1.24
   N-(5-Phospho-D-ribosyl)anthranilate -> 1-(2-Carboxyphenylamino)-1-deoxy-D-ribulose 5-phosphate  (cytosol)
   Genes: WP_061462278.1

11. Indole-3-glycerol-phosphate synthase, EC 4.1.1.48
   1-(2-Carboxyphenylamino)-1-deoxy-D-ribulose 5-phosphate + H+ -> C'-(3-Indolyl)-glycerol 3-phosphate + CO2 + H2O  (cytosol)
   Genes: WP_061462277.1

12. Tryptophan synthase (indoleglycerol phosphate), EC 4.2.1.20
   C'-(3-Indolyl)-glycerol 3-phosphate + L-Serine -> Glyceraldehyde 3-phosphate + H2O + L-Tryptophan  (cytosol)
   Genes: WP_061462279.1 and WP_061462280.1

13. Tryptophan synthase (indoleglycerol phosphate), EC 4.2.1.20
   C'-(3-Indolyl)-glycerol 3-phosphate -> Glyceraldehyde 3-phosphate + Indole  (cytosol)
   Genes: WP_061462280.1

14. Tryptophan synthase (indole), EC 4.2.1.20
   Indole + L-Serine -> H2O + L-Tryptophan  (cytosol)
   Genes: WP_061462279.1

15. Phenylalanine transaminase, EC 2.6.1.9
   2-Oxoglutarate + L-Phenylalanine <-> L-Glutamate + Phenylpyruvate  (cytosol)
   Genes: WP_061461699.1 or WP_061463871.1 or WP_061464874.1 or WP_061465151.1 or WP_061465565.1

16. Tyrosine transaminase, EC 2.6.1.1, 2.6.1.5, 2.6.1.57
   2-Oxoglutarate + L-Tyrosine <-> 3-(4-Hydroxyphenyl)pyruvate + L-Glutamate  (cytosol)
   Genes: WP_061461699.1 or WP_061463871.1 or WP_061464874.1 or WP_061465151.1 or WP_061465565.1

17. Indolepyruvate ferredoxin oxidoreductase (hydroxyphenylpyvurate)
   3-(4-Hydroxyphenyl)pyruvate + CoA + Ferredoxin (oxidized form 4:2) <-> CO2 + H+ + 4 Hydroxyphenylacetyl CoA C29H42N7O18P3S + Ferredoxin (reduced form 4:2)  (cytosol)

18. Indolepyruvate ferredoxin oxidoreductase
   CoA + Indolepyruvate + Ferredoxin (oxidized form 4:2) <-> CO2 + H+ + Ferredoxin (reduced form 4:2) + S-2-(indol-3-yl)acetyl-CoA  (cytosol)

19. Chorismate mutase, EC 5.4.99.5
   Chorismate -> Prephenate  (cytosol)
   Genes: WP_061463872.1 or WP_061464241.1 or WP_061464410.1

20. Prephenate dehydrogenase, EC 1.3.1.12
   NAD+ + Prephenate -> 3-(4-Hydroxyphenyl)pyruvate + CO2 + NADH  (cytosol)
   Genes: WP_061463870.1

21. Prephenate dehydratase, EC 4.2.1.91
   H+ + Prephenate -> CO2 + H2O + Phenylpyruvate  (cytosol)
   Genes: WP_061464240.1

22. Indole 3 pyruvate decarboxylase, EC 4.1.1.74
   H+ + Indolepyruvate <-> CO2 + Indole 3 acetaldehyde  (cytosol)
   Genes: WP_061461847.1

Genes: WP_061462276.1, WP_061462274.1, WP_061462275.1, WP_061463872.1, WP_061464241.1, WP_061464410.1, WP_061463874.1, WP_061463873.1, WP_061464007.1, WP_061462277.1, WP_061461847.1, WP_061461699.1, WP_061463871.1, WP_061464874.1, WP_061465151.1, WP_061465565.1, WP_061463870.1, WP_061464240.1, WP_061462278.1, WP_061463869.1, WP_061464131.1, WP_061461263.1, WP_061462279.1, WP_061462280.1

Subsystem: Tyrosine, Tryptophan, and Phenylalanine Metabolism